A KEGG organism pathway
Organism: Haloimpatiens lingqiaonensis (Prokaryotes > Bacteria > Clostridia > Haloimpatiens)
Genes are placed on KEGG's reference pathway by orthology. The organism may not use every step.
Only part of this genome's gene assignments is listed here.

Reactions:
* Glycerone phosphate <=> D-Glyceraldehyde 3-phosphate. D-Glyceraldehyde 3-phosphate <=> Glycerone phosphate (R01015, EC 5.3.1.1). Catalysed by triosephosphate isomerase (TIM): tpiA (ACHF1L_12430).
* D-Glyceraldehyde 3-phosphate <=> 3-Phospho-D-glyceroyl phosphate. D-Glyceraldehyde 3-phosphate + Orthophosphate + NAD+ <=> 3-Phospho-D-glyceroyl phosphate + NADH + H+ (R01061, EC 1.2.1.12). Catalysed by glyceraldehyde 3-phosphate dehydrogenase (phosphorylating): gap (ACHF1L_12440).
* L-Methionine => S-Adenosyl-L-methionine. Orthophosphate + Diphosphate + S-Adenosyl-L-methionine <=> ATP + L-Methionine + H2O (R00177, EC 2.5.1.6). Catalysed by S-adenosylmethionine synthetase: metK (ACHF1L_04000), metK (ACHF1L_05215), metK (ACHF1L_10010).

This pathway is Biosynthesis of amino acids - Haloimpatiens lingqiaonensis.
KEGG pathway hlq01230
Class: Pathway map

This map presents a modular architecture of the biosynthesis pathways of twenty amino acids, which may be viewed as consisting of the core part and its extensions. The core part is the KEGG module for conversion of three-carbon compounds from glyceraldehyde-3P to pyruvate, together with the pathways around serine and glycine. This KEGG module is the most conserved one in the KEGG MODULE database and is found in almost all the completely sequenced genomes. The extensions are the pathways containing the reaction modules RM001, RM033, RM032, and RM002 for biosynthesis of branched-chain amino acids (left) and basic amino acids (bottom), and the pathways for biosynthesis of histidine and aromatic amino acids (top right). It is interesting to note that the so-called essential amino acids that cannot be synthesized in human and other organisms generally appear in these extensions. Furthermore, the bottom extension of basic amino acids appears to be most divergent containing multiple pathways for lysine biosynthesis and multiple gene sets for arginine biosynthesis.
